One subsystem of AGORA2 Enterococcus faecalis TX0012, a genome-scale metabolic model of Enterococcus faecalis TX0012, version 2.01: 5 reactions and 10 genes.

1. O-Acylcarnitine acylhydrolase
   H2O + O-Acylcarnitine ⇌ R total + L-Carnitine + H+  (cytosol)
   Genes: HMPREF9499_RS15430 or WP_002409110.1

2. Acetyl Coenzyme A Carboxylase, EC 6.4.1.2
   Acetyl-CoA + ATP + Bicarbonate → ADP + H+ + Malonyl-CoA + phosphate  (cytosol)
   Genes: HMPREF9499_RS05520

3. Malonyl Coenzyme A-Acp Transacylase, EC 2.3.1.85
   acyl carrier protein + Malonyl-CoA ⇌ CoA + Malonyl-[acyl-carrier protein]  (cytosol)
   Genes: WP_002407958.1 or HMPREF9499_RS03695

4. Acetyl Coenzyme A Acp Transacylase, EC 2.3.1.38
   acyl carrier protein + Acetyl-CoA ⇌ Acetyl-ACP + CoA  (cytosol)
   Genes: HMPREF9499_RS03710 and (HMPREF9499_RS10760 or HMPREF9499_RS03685)

5. Palmitoyl-CoA:retinol O-acyltransferase
   O2 + Palmitoyl-CoA (n-C16:0CoA) + All-trans-Retinol → Retinyl Palmitate + CoA + H2O  (cytosol)
   Genes: HMPREF9499_RS14150 or WP_002355836.1

Subsystem: Fatty acid oxidation